One subsystem of Lactobacillus kalixensis DSM 16043 (Tjmoutinho/Lactobacillus), a genome-scale metabolic model of Lactobacillus kalixensis DSM 16043: 7 reactions and 3 genes.
The model file names no subsystems; reactions are grouped by the subsystem or pathway that their identifiers have in BiGG, VMH, KEGG or MetaCyc, so a group may be only a fragment of its pathway.

reaction | equation | compartment | EC | gene rule | PMID
L-Tyrosine:2-oxoglutarate aminotransferase | 2-Oxoglutarate + L-Tyrosine <=> L-Glutamate + p-hydroxyphenylpyruvate | cytosol | 2.6.1.1, 2.6.1.5, 2.6.1.57 | 1423763_._3_._peg_._1164 or 1423763_._3_._peg_._1869 or 1423763_._3_._peg_._708 | -
S-adenosyl-L-methionine:3-(all-trans-octaprenyl)benzene-1,2-diol 2-O-methyltransferase | S-Adenosyl-L-methionine + 2-Octaprenyl-6-hydroxyphenol => S-Adenosyl-homocysteine + H+ + 2-Octaprenyl-6-methoxyphenol | cytosol | 2.1.1.222 | - | -
all-trans-octaprenyl-diphosphate:4-hydroxybenzoate 3-octaprenyltransferase | 4-Hydroxybenzoate + Farnesylfarnesylgeraniol => PPi + H+ + 3-Octaprenyl-4-hydroxybenzoate | cytosol | 2.5.1.-, 2.5.1.39 | - | -
3-octaprenyl-4-hydroxybenzoate carboxy-lyase | H+ + 3-Octaprenyl-4-hydroxybenzoate => CO2 + 2-Octaprenylphenol | cytosol | 4.1.1.- | - | -
rxn03397_c | S-Adenosyl-L-methionine + 2-Octaprenyl-6-methoxy-1,4-benzoquinone => S-Adenosyl-homocysteine + H+ + 2-Octaprenyl-3-methyl-6-methoxy-1,4-benzoquinone | cytosol | 2.1.1.201 | - | -
2-Octaprenyl-3-methyl-6-methoxy-1,4-benzoquinone ,NADPH2:oxygen oxidoreductase | NADPH + O2 + H+ + 2-Octaprenyl-3-methyl-6-methoxy-1,4-benzoquinone => H2O + NADP + 2-Octaprenyl-3-methyl-5-hydroxy-6-methoxy-1,4-benzoquinone | cytosol | 1.14.13.- | - | -
3-demethylubiquinone-9 3-o-methyltransferase | S-Adenosyl-L-methionine + 2-Octaprenyl-3-methyl-5-hydroxy-6-methoxy-1,4-benzoquinone => S-Adenosyl-homocysteine + H+ + Ubiquinone-8 | cytosol | 2.1.1.64 | - | -

Genes: 1423763_._3_._peg_._1164, 1423763_._3_._peg_._1869, 1423763_._3_._peg_._708

Subsystem: Ubiquinone and other terpenoid-quinone biosynthesis